alpha-Linolenic acid metabolism - Alteromonas mediterranea UM4b
KEGG pathway amad00592
Organism: Alteromonas mediterranea UM4b (Prokaryotes > Bacteria > other Gammaproteobacteria > Alteromonas)
Projected from a reference pathway through KEGG orthologs, so not all of it need apply to this organism.
Class: Metabolism > Lipid metabolism

Reactions
  3-Oxo-OPC8-CoA => OPC6-CoA. OPC6-CoA + Acetyl-CoA <=> CoA + 3-Oxo-OPC8-CoA (R07891, EC 2.3.1.16). Catalysed by acetyl-CoA acyltransferase: fadA (I636_02920), fadI (I636_06745), I636_08900.
  3-Oxo-OPC6-CoA => OPC4-CoA. OPC4-CoA + Acetyl-CoA <=> CoA + 3-Oxo-OPC6-CoA (R07895, EC 2.3.1.16). Catalysed by acetyl-CoA acyltransferase: fadA, fadI, I636_08900.
  3-Oxo-OPC4-CoA => (+)-7-Isojasmonic acid CoA. (+)-7-Isojasmonic acid CoA + Acetyl-CoA <=> CoA + 3-Oxo-OPC4-CoA (R07899, EC 2.3.1.16). Catalysed by acetyl-CoA acyltransferase: fadA, fadI, I636_08900.
  Phosphatidylcholine => (9Z,12Z,15Z)-Octadecatrienoic acid. Phosphatidylcholine + H2O <=> 1-Acyl-sn-glycero-3-phosphocholine + (9Z,12Z,15Z)-Octadecatrienoic acid (R07859, EC 3.1.1.4). Catalysed by phospholipase A1/A2: I636_13295; TAG lipase / steryl ester hydrolase / phospholipase A2 / LPA acyltransferase: I636_12510.
  Phosphatidylcholine => (9Z,12Z,15Z)-Octadecatrienoic acid. Phosphatidylcholine + H2O <=> 2-Acyl-sn-glycero-3-phosphocholine + (9Z,12Z,15Z)-Octadecatrienoic acid (R07860, EC 3.1.1.32). Catalysed by phospholipase A1/A2: I636_13295.
